Histidine metabolism in Mesorhizobium ciceri biovar biserrulae WSM1271
Subsystem of KBase model GCF_000185905.1, a genome-scale metabolic model of Mesorhizobium ciceri biovar biserrulae WSM1271. It holds 16 reactions and 35 genes.
The model file names no subsystems; reactions are grouped by the subsystem or pathway that their identifiers have in BiGG, VMH, KEGG or MetaCyc, so a group may be only a fragment of its pathway.

1. 5-Amino-2-oxopentanoate:2-oxoglutarate aminotransferase (rxn02320_c0), EC 2.6.1.9
   2-Oxoglutarate + L-histidinol-phosphate <=> L-Glutamate + imidazole acetol-phosphate  (cytosol)
   Genes: Mesci_2597 and Mesci_1537 and Mesci_4841
   KEGG R03243

2. N-Formyl-L-glutamate amidohydrolase (rxn00375_c0), EC 3.5.1.68
   H2O + N-Formyl-L-glutamate <=> L-Glutamate + Formate  (cytosol)
   Genes: Mesci_4532 and Mesci_1872
   KEGG R00525

3. 1-(5-phospho-D-ribosyl)-ATP:diphosphate phospho-alpha-D-ribosyl-transferase (rxn00789_c0), EC 2.4.2.17
   ATP + PRPP => PPi + H+ + Phosphoribosyl-ATP  (cytosol)
   Genes: Mesci_2533 or Mesci_2532
   KEGG R01071

4. Phosphoribosyl-ATP pyrophosphohydrolase (rxn02834_c0), EC 3.6.1.31
   H2O + Phosphoribosyl-ATP => PPi + 2 H+ + Phosphoribosyl-AMP  (cytosol)
   Genes: Mesci_0475 and Mesci_4209
   KEGG R04035

5. 1-(5-phospho-D-ribosyl)-AMP 1,6-hydrolase (rxn02835_c0), EC 3.5.4.19
   H2O + Phosphoribosyl-AMP <=> phosphoribosylformiminoaicar-phosphate  (cytosol)
   Genes: Mesci_0475 and Mesci_4209
   KEGG R04037

6. N-(5'-Phospho-D-ribosylformimino)-5-amino-1- (5''-phospho-D-ribosyl)-4-imidazolecarboxamide ketol-isomerase (rxn03175_c0), EC 5.3.1.16
   H+ + phosphoribosylformiminoaicar-phosphate <=> phosphoribulosylformimino-AICAR-phosphate  (cytosol)
   Genes: Mesci_0478
   KEGG R04640

7. Imidazole-glycerol-3-phosphate synthase (rxn03135_c0), EC 2.4.2.-, 4.1.3.-, 4.3.2.10
   L-Glutamine + phosphoribulosylformimino-AICAR-phosphate => L-Glutamate + 2 H+ + D-erythro-imidazol-glycerol-phosphate + AICAR  (cytosol)
   Genes: Mesci_0480 and Mesci_0476
   KEGG R04558

8. D-erythro-1-(Imidazol-4-yl)glycerol 3-phosphate hydro-lyase (rxn02473_c0), EC 4.2.1.19
   D-erythro-imidazol-glycerol-phosphate => H2O + imidazole acetol-phosphate  (cytosol)
   Genes: Mesci_0482
   KEGG R03457

9. L-Histidinol-phosphate phosphohydrolase (rxn02160_c0), EC 3.1.3.15
   H2O + L-histidinol-phosphate => Phosphate + L-Histidinol  (cytosol)
   Genes: Mesci_1873
   KEGG R03013

10. L-Histidinol:NAD+ oxidoreductase (rxn02159_c0), EC 1.1.1.23
   NAD + L-Histidinol <=> NADH + H+ + L-Histidinal  (cytosol)
   Genes: Mesci_2664 and Mesci_2368
   KEGG R03012

11. L-Histidinal:NAD+ oxidoreductase (rxn00863_c0), EC 1.1.1.23
   H2O + NAD + L-Histidinal => NADH + 2 H+ + L-Histidine  (cytosol)
   Genes: Mesci_2664 and Mesci_2368
   KEGG R01163

12. L-histidine ammonia-lyase (urocanate-forming) (rxn00867_c0), EC 4.3.1.3
   L-Histidine => NH3 + Urocanate  (cytosol)
   Genes: Mesci_4533 and Mesci_3518
   KEGG R01168

13. 4,5-Dihydro-4-oxo-5-imidazolepropanoate hydro-lyase (rxn02085_c0), EC 4.2.1.49
   H+ + 4-Imidazolone-5-propanoate <=> H2O + Urocanate  (cytosol)
   Genes: Mesci_4531
   KEGG R02914

14. 4-imidazolone-5-propanoate amidohydrolase (rxn01642_c0), EC 3.5.2.7
   H2O + H+ + 4-Imidazolone-5-propanoate => N-Formimino-L-glutamate  (cytosol)
   Genes: Mesci_4534
   KEGG R02288

15. N-Formimino-L-glutamate iminohydrolase (rxn01640_c0), EC 3.5.3.13
   H2O + N-Formimino-L-glutamate <=> NH3 + N-Formyl-L-glutamate  (cytosol)
   Genes: Mesci_4535
   KEGG R02286

16. Imidazole acetaldehyde:NAD+ oxidoreductase (rxn02853_c0), EC 1.2.1.3
   H2O + NAD + Imidazole acetaldehyde => NADH + 2 H+ + 4-Imidazoleacetate  (cytosol)
   Genes: Mesci_5685 and Mesci_6250 and Mesci_1840 and Mesci_2611 and Mesci_2633 and Mesci_0701 and Mesci_6276 and Mesci_6218 and Mesci_5394 and Mesci_1079 and Mesci_5763 and Mesci_1190 and Mesci_2729 and Mesci_0690
   KEGG R04065